One subsystem of Path2Models BMID000000140362, a genome-scale metabolic model of Rhodococcus sp. (strain RHA1): 28 reactions and 41 genes.
The model assigns no subsystems; reactions are grouped by the KEGG pathway of their KEGG reaction, so a group may be only a fragment of its pathway. Arrows are two-way because the pipeline did not curate directions.

reaction | equation | compartment | EC | gene rule | PMID
5,10-methylenetetrahydrofolate,NADPH:dUMP C-methyltransferase | H(+) + (6R)-5,10-methylenetetrahydrofolate + dUMP + NADPH <-> dTMP + NADP(+) + (6S)-5,6,7,8-tetrahydrofolate | intracellular | 2.1.1.148 | RHA1_ro06746 or MetaCyc_GJJ1_6743_MONOMER | -
5,10-Methylenetetrahydrofolate:dUMP C-methyltransferase | (6R)-5,10-methylenetetrahydrofolate + dUMP <-> dTMP + dihydrofolate(2-) | intracellular | 2.1.1.45 | RHA1_ro02248 or MetaCyc_GJJ1_2246_MONOMER | -
5,6,7,8-tetrahydrofolate:NAD+ oxidoreductase | H(+) + NADH(2-) + dihydrofolate(2-) <-> (6S)-5,6,7,8-tetrahydrofolate + NAD(+) | intracellular | 1.5.1.3 | RHA1_ro02249 | -
dihydrofolate:NAD+ oxidoreductase | H(+) + NADH(2-) + folate <-> dihydrofolate(2-) + NAD(+) | intracellular | 1.5.1.3 | RHA1_ro02249 | -
5,6,7,8-tetrahydrofolate:NADP+ oxidoreductase | H(+) + dihydrofolate(2-) + NADPH <-> NADP(+) + (6S)-5,6,7,8-tetrahydrofolate | intracellular | 1.5.1.3 | RHA1_ro02249 or MetaCyc_GJJ1_4177_MONOMER or MetaCyc_GJJ1_2247_MONOMER | -
dihydrofolate:NADP+ oxidoreductase | H(+) + NADPH + folate <-> dihydrofolate(2-) + NADP(+) | intracellular | 1.5.1.3 | RHA1_ro02249 | -
5-methyltetrahydrofolate:NADP+ oxidoreductase | H(+) + (6R)-5,10-methylenetetrahydrofolate + NADPH <-> 5-methyltetrahydrofolate(2-) + NADP(+) | intracellular | 1.5.1.20, 1.7.99.5 | RHA1_ro01105 | -
5-Methyltetrahydrofolate:L-homocysteine S-methyltransferase | L-methionine zwitterion + (6S)-5,6,7,8-tetrahydrofolate <-> homocysteine zwitterion + 5-methyltetrahydrofolate(2-) | intracellular | 2.1.1.13, 2.1.1.14 | RHA1_ro00859 or RHA1_ro02120 or RHA1_ro04928 or MetaCyc_GJJ1_858_MONOMER | -
5-methyltetrahydrofolate:NAD+ oxidoreductase | H(+) + NADH(2-) + (6R)-5,10-methylenetetrahydrofolate <-> 5-methyltetrahydrofolate(2-) + NAD(+) | intracellular | 1.5.1.20 | RHA1_ro01105 or MetaCyc_GJJ1_1104_MONOMER | -
5-methyltetrahydrofolate:ferredoxin oxidoreductase | 2 H(+) + 2 reduced ferredoxin + (6R)-5,10-methylenetetrahydrofolate <-> 2 oxidized ferredoxin + 5-methyltetrahydrofolate(2-) | intracellular | 1.5.7.1 | RHA1_ro01105 or MetaCyc_GJJ1_1104_MONOMER | -
Trimethylsulfonium:tetrahydrofolate N-methyltransferase | H(+) + 5-methyltetrahydrofolate(2-) + dimethyl sulfide <-> trimethylsulfonium + (6S)-5,6,7,8-tetrahydrofolate | intracellular | 2.1.1.19 | - | -
10-Formyltetrahydrofolate:5'-phosphoribosylglycinamide formyltransferase | H(+) + N(2)-formyl-N(1)-(5-phospho-D-ribosyl)glycinamide(2-) + (6S)-5,6,7,8-tetrahydrofolate <-> 10-formyltetrahydrofolate(2-) + N(1)-(5-phospho-D-ribosyl)glycinamide(1-) | intracellular | 2.1.2.2 | RHA1_ro02245 or RHA1_ro05578 or RHA1_ro05579 or MetaCyc_GJJ1_5575_MONOMER | -
10-Formyltetrahydrofolate:5'-phosphoribosyl-5-amino-4-imidazolecarboxamide formyltransferase | 10-formyltetrahydrofolate(2-) + 5-amino-1-(5-phospho-D-ribosyl)imidazole-4-carboxamide(2-) <-> 5-formamido-1-(5-phospho-D-ribosyl)imidazole-4-carboxamide(2-) + (6S)-5,6,7,8-tetrahydrofolate | intracellular | 2.1.2.3 | RHA1_ro05579 or RHA1_ro02245 or RHA1_ro05578 or MetaCyc_GJJ1_5576_MONOMER | -
5,10-Methylenetetrahydrofolate:glycine hydroxymethyltransferase | (6R)-5,10-methylenetetrahydrofolate + H2O + glycine <-> L-serine + (6S)-5,6,7,8-tetrahydrofolate | intracellular | 2.1.2.1 | RHA1_ro01820 or RHA1_ro02933 or RHA1_ro05335 or RHA1_ro05859 or RHA1_ro01148 or RHA1_ro02931 or MetaCyc_GJJ1_1818_MONOMER or MetaCyc_GJJ1_2931_MONOMER or MetaCyc_GJJ1_5332_MONOMER or MetaCyc_GJJ1_5856_MONOMER | -
S-aminomethyldihydrolipoylprotein:(6S)-tetrahydrofolate aminomethyltransferase (ammonia-forming) | NH4(+) + dihydrolipoylprotein + (6R)-5,10-methylenetetrahydrofolate <-> (6S)-5,6,7,8-tetrahydrofolate + S(8)-aminomethyldihydrolipoylprotein | intracellular | 2.1.2.10 | RHA1_ro01148 or RHA1_ro02931 or RHA1_ro01820 or RHA1_ro02933 or RHA1_ro05335 or RHA1_ro05859 | -
10-Formyltetrahydrofolate amidohydrolase | H2O + 10-formyltetrahydrofolate(2-) <-> H(+) + formate + (6S)-5,6,7,8-tetrahydrofolate | intracellular | 3.5.1.10 | RHA1_ro01818 or RHA1_ro02096 or MetaCyc_GJJ1_1816_MONOMER or MetaCyc_GJJ1_2094_MONOMER | -
Formate:tetrahydrofolate ligase (ADP-forming) | ATP + formate + (6S)-5,6,7,8-tetrahydrofolate <-> 10-formyltetrahydrofolate(2-) + ADP + phosphate | intracellular | 3.5.4.9, 6.3.4.3 | RHA1_ro02245 or RHA1_ro05578 or RHA1_ro05579 or MetaCyc_GJJ1_1815_MONOMER | -
5,10-Methenyltetrahydrofolate 5-hydrolase (decyclizing) | H2O + (6R)-5,10-methenyltetrahydrofolate <-> H(+) + 10-formyltetrahydrofolate(2-) | intracellular | 3.5.4.9, 6.3.4.3 | RHA1_ro01817 or RHA1_ro06234 or MetaCyc_GJJ1_1814_MONOMER | -
10-Formyltetrahydrofolate:L-methionyl-tRNA N-formyltransferase | (6S)-5,6,7,8-tetrahydrofolate + N-formylmethionyl-tRNA(fMet) <-> 10-formyltetrahydrofolate(2-) + Met-tRNA(Met) | intracellular | 2.1.2.9 | RHA1_ro04712 or RHA1_ro07163 | -
R04326 | H2O + N(1)-(5-phospho-D-ribosyl)glycinamide(1-) + (6R)-5,10-methenyltetrahydrofolate <-> 2 H(+) + N(2)-formyl-N(1)-(5-phospho-D-ribosyl)glycinamide(2-) + (6S)-5,6,7,8-tetrahydrofolate | intracellular | 2.1.2.2 | RHA1_ro02245 or RHA1_ro05578 | -
5,6,7,8-tetrahydrofolate:NAD+ oxidoreductase | 2 H(+) + 2 NADH(2-) + folate <-> (6S)-5,6,7,8-tetrahydrofolate + 2 NAD(+) | intracellular | 1.5.1.3 | RHA1_ro02249 | -
5,10-methylenetetrahydrofolate:NAD+ oxidoreductase | (6R)-5,10-methylenetetrahydrofolate + NAD(+) <-> NADH(2-) + (6R)-5,10-methenyltetrahydrofolate | intracellular | 1.5.1.15, 1.5.1.5 | RHA1_ro01817 or RHA1_ro06234 or MetaCyc_GJJ1_1815_MONOMER | -
5,10-methylenetetrahydrofolate:NADP+ oxidoreductase | (6R)-5,10-methylenetetrahydrofolate + NADP(+) <-> (6R)-5,10-methenyltetrahydrofolate + NADPH | intracellular | 1.5.1.5 | RHA1_ro01817 or RHA1_ro06234 or MetaCyc_GJJ1_1815_MONOMER or MetaCyc_GJJ1_6231_MONOMER | -
5-Formyltetrahydrofolate cyclo-ligase (ADP-forming) | H(+) + ATP + 5-Formyltetrahydrofolate <-> H(+) + (6R)-5,10-methenyltetrahydrofolate + ADP + phosphate | intracellular | 6.3.3.2 | RHA1_ro05631 | -
S-Aminomethyldihydrolipoylprotein:(6S)-tetrahydrofolate aminomethyltransferase (ammonia-forming) | H2O + (6R)-5,10-methenyltetrahydrofolate <-> H(+) + 5-Formyltetrahydrofolate | intracellular | 2.1.2.10 | RHA1_ro01148 or RHA1_ro02931 | -
5,6,7,8-tetrahydrofolate:NADP+ oxidoreductase | 2 H(+) + 2 NADPH + folate <-> 2 NADP(+) + (6S)-5,6,7,8-tetrahydrofolate | intracellular | 1.5.1.3 | RHA1_ro02249 | -
5-Formiminotetrahydrofolate:L-glutamate N-formiminotransferase | L-glutamate + 5-formimidoyltetrahydrofolate(2-) <-> N-formimidoyl-L-glutamate(1-) + (6S)-5,6,7,8-tetrahydrofolate | intracellular | 2.1.2.5, 4.3.1.4 | RHA1_ro04640 | -
5,10-Methylenetetrahydrofolate:D-alanine 2-hydroxymethyltransferase | D-alanine zwitterion + (6R)-5,10-methylenetetrahydrofolate + H2O <-> 2-methylserine zwitterion + (6S)-5,6,7,8-tetrahydrofolate | intracellular | 2.1.2.7 | RHA1_ro01148 or RHA1_ro01820 or RHA1_ro02931 or RHA1_ro02933 or RHA1_ro05335 or RHA1_ro05859 | -

Subsystem: One carbon pool by folate